One subsystem of pcm.v1 (emilpaulitz/PCM), a genome-scale metabolic model of Arabidopsis thaliana: 5 reactions and 5 genes.

reaction | equation | compartment | EC | gene rule | PMID
trans-Zeatin riboside triphosphate dephosphorylation | H2O, water + trans-Zeatin riboside triphosphate ⇌ Orthophosphate + 2 H+, proton + trans-Zeatin riboside diphosphate | chloroplast | - | - | -
2-isopentenyl-diphosphate:AMP delta2-isopentenyltransferase | Adenosine 5-monophosphate + 2 H+, proton + Dimethylallyl_diphosphate → Diphosphate, Pyrophosphate + N6-Prenyladenosine 5'-phosphate | chloroplast | 2.5.1.27 | IPT1 [At1g68460] | -
dimethylallyl-diphosphate:ADP dimethylallyltransferase | Adenosine 5-diphosphate + 3 H+, proton + Dimethylallyl_diphosphate → Diphosphate, Pyrophosphate + N6-Prenyladenosine 5'-diphosphate | chloroplast | 2.5.1.112 | IPT6 [At1g25410] or IPT8 [At3g19160] or IPT3 [At3g63110] or IPT5 [At5g19040] | -
dimethylallyl-diphosphate:ATP dimethylallyltransferase | Adenosine 5-triphosphate + 4 H+, proton + Dimethylallyl_diphosphate → Diphosphate, Pyrophosphate + N6-Prenyladenosine 5'-triphosphate | chloroplast | 2.5.1.112 | IPT6 [At1g25410] or IPT8 [At3g19160] or IPT3 [At3g63110] or IPT5 [At5g19040] | -
trans-Zeatin riboside diphosphate dephosphorylation | H2O, water + trans-Zeatin riboside diphosphate ⇌ Orthophosphate + 2 H+, proton + trans-Zeatin riboside monophosphate | chloroplast | - | - | -

Subsystem: cytokinin biosynthesis,MetaCyc:trans-zeatin biosynthesis